A KEGG organism pathway
Organism: Pasteurella multocida ATCC 43137 (Prokaryotes > Bacteria > other Gammaproteobacteria > Pasteurella) (part 2 of 6)
Projected from a reference pathway through KEGG orthologs, so not all of it need apply to this organism.

## Reaction sequence 8
10. Lauroyl-KDO2-lipid IV(A) <=> KDO2-lipid A. Tetradecanoyl-[acp] + Lauroyl-KDO2-lipid IV(A) <=> KDO2-lipid A + Acyl-carrier protein (R05075, EC 2.3.1.243). Catalysed by lauroyl-Kdo2-lipid IVA myristoyltransferase: msbB (DR93_1136).

## Reaction sequence 9
1. L-Aspartate <=> 4-Phospho-L-aspartate. ATP + L-Aspartate <=> ADP + 4-Phospho-L-aspartate (R00480, EC 2.7.2.4). Catalysed by aspartate kinase: DR93_1044; bifunctional aspartokinase / homoserine dehydrogenase 1: DR93_1953.
2. 4-Phospho-L-aspartate <=> L-Aspartate 4-semialdehyde. L-Aspartate 4-semialdehyde + Orthophosphate + NADP+ <=> 4-Phospho-L-aspartate + NADPH + H+ (R02291, EC 1.2.1.11). Catalysed by aspartate-semialdehyde dehydrogenase: asd (DR93_483).
3. L-Aspartate 4-semialdehyde <=> (2S,4S)-4-Hydroxy-2,3,4,5-tetrahydrodipicolinate. L-Aspartate 4-semialdehyde + Pyruvate <=> (2S,4S)-4-Hydroxy-2,3,4,5-tetrahydrodipicolinate + H2O (R10147, EC 4.3.3.7). Catalysed by 4-hydroxy-tetrahydrodipicolinate synthase: dapA (DR93_917).
4. (2S,4S)-4-Hydroxy-2,3,4,5-tetrahydrodipicolinate <=> 2,3,4,5-Tetrahydrodipicolinate. 2,3,4,5-Tetrahydrodipicolinate + NAD+ + H2O <=> (2S,4S)-4-Hydroxy-2,3,4,5-tetrahydrodipicolinate + NADH + H+ (R04198, EC 1.17.1.8). Catalysed by 4-hydroxy-tetrahydrodipicolinate reductase: dapB (DR93_1557). Alternatively: 2,3,4,5-Tetrahydrodipicolinate + NADP+ + H2O <=> (2S,4S)-4-Hydroxy-2,3,4,5-tetrahydrodipicolinate + NADPH + H+ (R04199, EC 1.17.1.8). Catalysed by 4-hydroxy-tetrahydrodipicolinate reductase: dapB.
5. 2,3,4,5-Tetrahydrodipicolinate <=> N-Succinyl-2-L-amino-6-oxoheptanedioate. Succinyl-CoA + 2,3,4,5-Tetrahydrodipicolinate + H2O <=> CoA + N-Succinyl-2-L-amino-6-oxoheptanedioate (R04365, EC 2.3.1.117). Catalysed by 2,3,4,5-tetrahydropyridine-2,6-dicarboxylate N-succinyltransferase: dapD (DR93_1488).
6. N-Succinyl-2-L-amino-6-oxoheptanedioate <=> N-Succinyl-LL-2,6-diaminoheptanedioate. N-Succinyl-LL-2,6-diaminoheptanedioate + 2-Oxoglutarate <=> N-Succinyl-2-L-amino-6-oxoheptanedioate + L-Glutamate (R04475, EC 2.6.1.17). Catalysed by acetylornithine/N-succinyldiaminopimelate aminotransferase: argD (DR93_1118).
7. N-Succinyl-LL-2,6-diaminoheptanedioate <=> LL-2,6-Diaminoheptanedioate. N-Succinyl-LL-2,6-diaminoheptanedioate + H2O <=> Succinate + LL-2,6-Diaminoheptanedioate (R02734, EC 3.5.1.18). Catalysed by succinyl-diaminopimelate desuccinylase: dapE (DR93_947).
8. LL-2,6-Diaminoheptanedioate <=> meso-2,6-Diaminoheptanedioate (R02735, EC 5.1.1.7). Catalysed by diaminopimelate epimerase: dapF (DR93_658).
9. meso-2,6-Diaminoheptanedioate <=> L-Lysine. meso-2,6-Diaminoheptanedioate <=> L-Lysine + CO2 (R00451, EC 4.1.1.20). Catalysed by diaminopimelate decarboxylase: lysA (DR93_278).

## Reaction sequence 10
1. L-Glutamate <=> L-Glutamyl-tRNA(Glu). tRNA(Glu) + L-Glutamate + ATP <=> L-Glutamyl-tRNA(Glu) + Diphosphate + AMP (R05578, EC 6.1.1.17). Catalysed by glutamyl-tRNA synthetase: gltX (DR93_847).
2. L-Glutamyl-tRNA(Glu) <=> (S)-4-Amino-5-oxopentanoate. L-Glutamyl-tRNA(Glu) + NADPH + H+ <=> (S)-4-Amino-5-oxopentanoate + tRNA(Glu) + NADP+ (R04109, EC 1.2.1.70). Catalysed by glutamyl-tRNA reductase: hemA (DR93_1518).
3. (S)-4-Amino-5-oxopentanoate <=> 5-Aminolevulinate. 5-Aminolevulinate <=> (S)-4-Amino-5-oxopentanoate (R02272, EC 5.4.3.8). Catalysed by glutamate-1-semialdehyde 2,1-aminomutase: hemL (DR93_1234).
4. 5-Aminolevulinate <=> Porphobilinogen. 2 5-Aminolevulinate <=> Porphobilinogen + 2 H2O (R00036, EC 4.2.1.24). Catalysed by porphobilinogen synthase: DR93_669.
5. Porphobilinogen <=> Hydroxymethylbilane. 4 Porphobilinogen + H2O <=> Hydroxymethylbilane + 4 Ammonia (R00084, EC 2.5.1.61). Catalysed by hydroxymethylbilane synthase: hemC (DR93_124).
6. Hydroxymethylbilane <=> Uroporphyrinogen III. Hydroxymethylbilane <=> Uroporphyrinogen III + H2O (R03165, EC 4.2.1.75). Catalysed by uroporphyrinogen-III synthase: DR93_123.
7. Uroporphyrinogen III <=> Coproporphyrinogen III. Uroporphyrinogen III <=> Coproporphyrinogen III + 4 CO2 (R03197, EC 4.1.1.37). Catalysed by uroporphyrinogen decarboxylase: hemE (DR93_620).
8. Coproporphyrinogen III <=> Protoporphyrinogen IX. Coproporphyrinogen III + 2 S-Adenosyl-L-methionine <=> Protoporphyrinogen IX + 2 CO2 + 2 L-Methionine + 2 5'-Deoxyadenosine (R06895, EC 1.3.98.3). Catalysed by oxygen-independent coproporphyrinogen III oxidase: hemN (DR93_100).
9. Protoporphyrinogen IX <=> Protoporphyrin. Protoporphyrinogen IX + 3 Quinone <=> Protoporphyrin + 3 Hydroquinone (R09489, EC 1.3.5.3). Catalysed by menaquinone-dependent protoporphyrinogen oxidase: DR93_340.
10. Protoporphyrin <=> Heme. Protoporphyrin + Fe2+ <=> Heme + 2 H+ (R00310, EC 4.98.1.1). Catalysed by protoporphyrin/coproporphyrin ferrochelatase: hemH (DR93_1625).

## Reaction sequence 11
1. Malonyl-[acyl-carrier protein] <=> Malonyl-[acp] methyl ester. S-Adenosyl-L-methionine + Malonyl-[acyl-carrier protein] <=> S-Adenosyl-L-homocysteine + Malonyl-[acp] methyl ester (R09543, EC 2.1.1.197). Catalysed by malonyl-CoA O-methyltransferase: DR93_31.
2. Malonyl-[acp] methyl ester <=> 3-Ketoglutaryl-[acp] methyl ester. Malonyl-[acp] methyl ester + Malonyl-[acyl-carrier protein] <=> 3-Ketoglutaryl-[acp] methyl ester + CO2 + Acyl-carrier protein (R10115, EC 2.3.1.41). Catalysed by 3-oxoacyl-[acyl-carrier-protein] synthase I: DR93_1113.
3. 3-Ketoglutaryl-[acp] methyl ester <=> 3-Hydroxyglutaryl-[acp] methyl ester. 3-Ketoglutaryl-[acp] methyl ester + NADPH + H+ <=> 3-Hydroxyglutaryl-[acp] methyl ester + NADP+ (R10116, EC 1.1.1.100). Catalysed by 3-oxoacyl-[acyl-carrier protein] reductase: fabG.
4. 3-Hydroxyglutaryl-[acp] methyl ester <=> Enoylglutaryl-[acp] methyl ester. 3-Hydroxyglutaryl-[acp] methyl ester <=> Enoylglutaryl-[acp] methyl ester + H2O (R10117, EC 4.2.1.59). Catalysed by 3-hydroxyacyl-[acyl-carrier-protein] dehydratase: fabZ.
5. Enoylglutaryl-[acp] methyl ester <=> Glutaryl-[acp] methyl ester. Enoylglutaryl-[acp] methyl ester + NADPH + H+ <=> Glutaryl-[acp] methyl ester + NADP+ (R10118, EC 1.3.1.10). Catalysed by enoyl-[acyl-carrier protein] reductase I: fabI.
6. Glutaryl-[acp] methyl ester <=> 3-Ketopimeloyl-[acp] methyl ester. Glutaryl-[acp] methyl ester + Malonyl-[acyl-carrier protein] <=> 3-Ketopimeloyl-[acp] methyl ester + CO2 + Acyl-carrier protein (R10119, EC 2.3.1.41). Catalysed by 3-oxoacyl-[acyl-carrier-protein] synthase I: DR93_1113.
7. 3-Ketopimeloyl-[acp] methyl ester <=> 3-Hydroxypimeloyl-[acp] methyl ester. 3-Ketopimeloyl-[acp] methyl ester + NADPH + H+ <=> 3-Hydroxypimeloyl-[acp] methyl ester + NADP+ (R10120, EC 1.1.1.100). Catalysed by 3-oxoacyl-[acyl-carrier protein] reductase: fabG.
8. 3-Hydroxypimeloyl-[acp] methyl ester <=> Enoylpimeloyl-[acp] methyl ester. 3-Hydroxypimeloyl-[acp] methyl ester <=> Enoylpimeloyl-[acp] methyl ester + H2O (R10121, EC 4.2.1.59). Catalysed by 3-hydroxyacyl-[acyl-carrier-protein] dehydratase: fabZ.
9. Enoylpimeloyl-[acp] methyl ester <=> Pimeloyl-[acyl-carrier protein] methyl ester. Enoylpimeloyl-[acp] methyl ester + NADPH + H+ <=> Pimeloyl-[acyl-carrier protein] methyl ester + NADP+ (R10122, EC 1.3.1.10). Catalysed by enoyl-[acyl-carrier protein] reductase I: fabI.
10. Pimeloyl-[acyl-carrier protein] methyl ester <=> Pimeloyl-[acyl-carrier protein]. Pimeloyl-[acyl-carrier protein] methyl ester + H2O <=> Pimeloyl-[acyl-carrier protein] + Methanol (R09725, EC 3.1.1.85). Catalysed by pimeloyl-[acyl-carrier protein] methyl ester esterase: DR93_32.

## Reaction sequence 12
1. GTP <=> 2,5-Diamino-6-(5-phospho-D-ribosylamino)pyrimidin-4(3H)-one. GTP + 4 H2O <=> Formate + 2,5-Diamino-6-(5-phospho-D-ribosylamino)pyrimidin-4(3H)-one + 2 Orthophosphate (R00425, EC 3.5.4.25). Catalysed by GTP cyclohydrolase II: ribA (DR93_1509).
2. 2,5-Diamino-6-(5-phospho-D-ribosylamino)pyrimidin-4(3H)-one <=> 5-Amino-6-(5'-phosphoribosylamino)uracil. 2,5-Diamino-6-(5-phospho-D-ribosylamino)pyrimidin-4(3H)-one + H2O <=> 5-Amino-6-(5'-phosphoribosylamino)uracil + Ammonia (R03459, EC 3.5.4.26). Catalysed by diaminohydroxyphosphoribosylaminopyrimidine deaminase / 5-amino-6-(5-phosphoribosylamino)uracil reductase: ribD (DR93_1581).
3. 5-Amino-6-(5'-phosphoribosylamino)uracil <=> 5-Amino-6-(5'-phospho-D-ribitylamino)uracil. 5-Amino-6-(5'-phospho-D-ribitylamino)uracil + NADP+ <=> 5-Amino-6-(5'-phosphoribosylamino)uracil + NADPH + H+ (R03458, EC 1.1.1.193). Catalysed by diaminohydroxyphosphoribosylaminopyrimidine deaminase / 5-amino-6-(5-phosphoribosylamino)uracil reductase: ribD.
4. 5-Amino-6-(5'-phospho-D-ribitylamino)uracil <=> 5-Amino-6-(1-D-ribitylamino)uracil. 5-Amino-6-(5'-phospho-D-ribitylamino)uracil + H2O <=> 5-Amino-6-(1-D-ribitylamino)uracil + Orthophosphate (R07280, EC 3.1.3.104). Catalysed by FMN hydrolase / 5-amino-6-(5-phospho-D-ribitylamino)uracil phosphatase: DR93_661.
5. New starting compound: D-Ribulose 5-phosphate <=> L-3,4-Dihydroxybutan-2-one 4-phosphate. D-Ribulose 5-phosphate <=> L-3,4-Dihydroxybutan-2-one 4-phosphate + Formate (R07281, EC 4.1.99.12). Catalysed by 3,4-dihydroxy 2-butanone 4-phosphate synthase: ribB (DR93_238).
6. 5-Amino-6-(1-D-ribitylamino)uracil + L-3,4-Dihydroxybutan-2-one 4-phosphate <=> 6,7-Dimethyl-8-(D-ribityl)lumazine. 5-Amino-6-(1-D-ribitylamino)uracil + L-3,4-Dihydroxybutan-2-one 4-phosphate <=> 6,7-Dimethyl-8-(D-ribityl)lumazine + 2 H2O + Orthophosphate (R04457, EC 2.5.1.78). Catalysed by 6,7-dimethyl-8-ribityllumazine synthase: ribH (DR93_1562).
7. 6,7-Dimethyl-8-(D-ribityl)lumazine <=> Riboflavin. 2 6,7-Dimethyl-8-(D-ribityl)lumazine <=> Riboflavin + 5-Amino-6-(1-D-ribitylamino)uracil (R00066, EC 2.5.1.9). Catalysed by riboflavin synthase: ribE (DR93_1480).
8. Riboflavin <=> FMN. ATP + Riboflavin <=> ADP + FMN (R00549, EC 2.7.1.26). Catalysed by riboflavin kinase / FMN adenylyltransferase: ribF (DR93_701).
9. FMN <=> FAD. ATP + FMN <=> Diphosphate + FAD (R00161, EC 2.7.7.2). Catalysed by riboflavin kinase / FMN adenylyltransferase: ribF.

## Reaction sequence 13
1. Chorismate <=> Isochorismate (R01717, EC 5.4.4.2). Catalysed by menaquinone-specific isochorismate synthase: DR93_2025.
2. Isochorismate <=> 2-Succinyl-5-enolpyruvyl-6-hydroxy-3-cyclohexene-1-carboxylate. Isochorismate + 2-Oxoglutarate <=> 2-Succinyl-5-enolpyruvyl-6-hydroxy-3-cyclohexene-1-carboxylate + CO2 (R08165, EC 2.2.1.9). Catalysed by 2-succinyl-5-enolpyruvyl-6-hydroxy-3-cyclohexene-1-carboxylate synthase: menD (DR93_2024).
3. 2-Succinyl-5-enolpyruvyl-6-hydroxy-3-cyclohexene-1-carboxylate <=> (1R,6R)-6-Hydroxy-2-succinylcyclohexa-2,4-diene-1-carboxylate. 2-Succinyl-5-enolpyruvyl-6-hydroxy-3-cyclohexene-1-carboxylate <=> (1R,6R)-6-Hydroxy-2-succinylcyclohexa-2,4-diene-1-carboxylate + Pyruvate (R08166, EC 4.2.99.20). Catalysed by 2-succinyl-6-hydroxy-2,4-cyclohexadiene-1-carboxylate synthase: menH (DR93_2023).
4. (1R,6R)-6-Hydroxy-2-succinylcyclohexa-2,4-diene-1-carboxylate <=> 2-Succinylbenzoate. 2-Succinylbenzoate + H2O <=> (1R,6R)-6-Hydroxy-2-succinylcyclohexa-2,4-diene-1-carboxylate (R04031, EC 4.2.1.113). Catalysed by o-succinylbenzoate synthase: menC (DR93_870).
5. 2-Succinylbenzoate <=> 2-Succinylbenzoyl-CoA. ATP + 2-Succinylbenzoate + CoA <=> AMP + Diphosphate + 2-Succinylbenzoyl-CoA (R04030, EC 6.2.1.26). Catalysed by o-succinylbenzoate---CoA ligase: menE (DR93_1131).
6. 2-Succinylbenzoyl-CoA <=> 1,4-Dihydroxy-2-naphthoyl-CoA. 2-Succinylbenzoyl-CoA <=> 1,4-Dihydroxy-2-naphthoyl-CoA + H2O (R07263, EC 4.1.3.36). Catalysed by naphthoate synthase: menB (DR93_867).
7. 1,4-Dihydroxy-2-naphthoyl-CoA <=> 1,4-Dihydroxy-2-naphthoate. 1,4-Dihydroxy-2-naphthoyl-CoA + H2O <=> 1,4-Dihydroxy-2-naphthoate + CoA (R07262, EC 3.1.2.28). Catalysed by 1,4-dihydroxy-2-naphthoyl-CoA hydrolase: ydiI (DR93_1624).
8. 1,4-Dihydroxy-2-naphthoate + all-trans-Polyprenyl diphosphate <=> Demethylmenaquinol. all-trans-Polyprenyl diphosphate + 1,4-Dihydroxy-2-naphthoate <=> Demethylmenaquinol + Diphosphate + CO2 (R10757, EC 2.5.1.74). Catalysed by 1,4-dihydroxy-2-naphthoate polyprenyltransferase: menA (DR93_799).
9. Demethylmenaquinol <=> Menaquinol. Demethylmenaquinol + S-Adenosyl-L-methionine <=> Menaquinol + S-Adenosyl-L-homocysteine (R09736, EC 2.1.1.163). Catalysed by demethylmenaquinone methyltransferase / 2-methoxy-6-polyprenyl-1,4-benzoquinol methylase: ubiE (DR93_676).

## Reaction sequence 14
1. Chorismate <=> 4-Hydroxybenzoate. 4-Hydroxybenzoate + Pyruvate <=> Chorismate (R01302, EC 4.1.3.40). Catalysed by chorismate lyase: DR93_1065.
2. 4-Hydroxybenzoate + all-trans-Polyprenyl diphosphate <=> 4-Hydroxy-3-polyprenylbenzoate. all-trans-Polyprenyl diphosphate + 4-Hydroxybenzoate <=> 4-Hydroxy-3-polyprenylbenzoate + Diphosphate (R05000, EC 2.5.1.39). Catalysed by 4-hydroxybenzoate polyprenyltransferase: ubiA (DR93_182).
3. 4-Hydroxy-3-polyprenylbenzoate <=> 2-Polyprenylphenol. 2-Polyprenylphenol + CO2 <=> 4-Hydroxy-3-polyprenylbenzoate (R04985, EC 4.1.1.98). Catalysed by 4-hydroxy-3-polyprenylbenzoate decarboxylase: ubiD (DR93_1846); flavin prenyltransferase: DR93_1530.
4. 2-Polyprenylphenol <=> 2-Polyprenyl-6-hydroxyphenol. 2-Polyprenylphenol + NADPH + H+ + Oxygen <=> 2-Polyprenyl-6-hydroxyphenol + NADP+ + H2O (R08768, EC 1.14.13.240). Catalysed by 2-polyprenylphenol 6-hydroxylase: DR93_635.
5. 2-Polyprenyl-6-hydroxyphenol <=> 2-Polyprenyl-6-methoxyphenol. 2-Polyprenyl-6-hydroxyphenol + S-Adenosyl-L-methionine <=> 2-Polyprenyl-6-methoxyphenol + S-Adenosyl-L-homocysteine (R08769, EC 2.1.1.222). Catalysed by 2-polyprenyl-6-hydroxyphenyl methylase / 3-demethylubiquinone-9 3-methyltransferase: ubiG (DR93_1680).
6. 2-Polyprenyl-6-methoxyphenol <=> 2-Methoxy-6-all-trans-polyprenyl-1,4-benzoquinol. 2-Polyprenyl-6-methoxyphenol + Oxygen <=> 2-Methoxy-6-all-trans-polyprenyl-1,4-benzoquinol + H2O (R12658, EC 1.14.13.-). Catalysed by 2-octaprenyl-6-methoxyphenol hydroxylase: ubiH (DR93_636).
7. 2-Methoxy-6-all-trans-polyprenyl-1,4-benzoquinol <=> 5-Methoxy-2-methyl-3-(all-trans-polyprenyl)benzene-1,4-diol. S-Adenosyl-L-methionine + 2-Methoxy-6-all-trans-polyprenyl-1,4-benzoquinol <=> S-Adenosyl-L-homocysteine + 5-Methoxy-2-methyl-3-(all-trans-polyprenyl)benzene-1,4-diol (R09737, EC 2.1.1.201). Catalysed by demethylmenaquinone methyltransferase / 2-methoxy-6-polyprenyl-1,4-benzoquinol methylase: ubiE.
8. 5-Methoxy-2-methyl-3-(all-trans-polyprenyl)benzene-1,4-diol <=> 3-Demethylubiquinol. 5-Methoxy-2-methyl-3-(all-trans-polyprenyl)benzene-1,4-diol + Reduced acceptor + Oxygen <=> 3-Demethylubiquinol + Acceptor + H2O (R12067, EC 1.14.99.60). Catalysed by 3-demethoxyubiquinol 3-hydroxylase: DR93_967.
9. 3-Demethylubiquinol <=> Ubiquinol. S-Adenosyl-L-methionine + 3-Demethylubiquinol <=> S-Adenosyl-L-homocysteine + Ubiquinol (R12657, EC 2.1.1.64). Catalysed by 2-polyprenyl-6-hydroxyphenyl methylase / 3-demethylubiquinone-9 3-methyltransferase: ubiG.

## Reaction sequence 15 (genes listed for only part of it)
1. L-Aspartate <=> 4-Phospho-L-aspartate. Reaction R00480 (DR93_1044, DR93_1953), as in step 1 of reaction sequence 9.
2. 4-Phospho-L-aspartate <=> L-Aspartate 4-semialdehyde. Reaction R02291 (asd), as in step 2 of reaction sequence 9.
3. L-Aspartate 4-semialdehyde <=> L-Homoserine. L-Homoserine + NAD+ <=> L-Aspartate 4-semialdehyde + NADH + H+ (R01773, EC 1.1.1.3). Catalysed by bifunctional aspartokinase / homoserine dehydrogenase 1: DR93_1953. Alternatively: L-Homoserine + NADP+ <=> L-Aspartate 4-semialdehyde + NADPH + H+ (R01775, EC 1.1.1.3). Catalysed by bifunctional aspartokinase / homoserine dehydrogenase 1: DR93_1953.
4. L-Homoserine <=> O-Succinyl-L-homoserine. Succinyl-CoA + L-Homoserine <=> CoA + O-Succinyl-L-homoserine (R01777, EC 2.3.1.46). Catalysed by homoserine O-acetyltransferase/O-succinyltransferase: metX (DR93_1706).
5. O-Succinyl-L-homoserine <=> L-Cystathionine. O-Succinyl-L-homoserine + L-Cysteine <=> L-Cystathionine + Succinate (R03260, EC 2.5.1.48). Catalysed by cystathionine gamma-synthase: metB (DR93_977).
6. From the product of step 3: L-Homoserine <=> O-Phospho-L-homoserine. ATP + L-Homoserine <=> ADP + O-Phospho-L-homoserine (R01771, EC 2.7.1.39). Catalysed by homoserine kinase: thrB (DR93_1952).
7. O-Phospho-L-homoserine <=> L-Cystathionine. Reaction R13363. No gene is listed for this step.
8. L-Cystathionine <=> L-Homocysteine. L-Cystathionine + H2O <=> L-Homocysteine + Ammonia + Pyruvate (R01286, EC 4.4.1.13). Catalysed by cysteine-S-conjugate beta-lyase: metC (DR93_1634); cysteine-S-conjugate beta-lyase: DR93_216.
9. L-Homocysteine <=> L-Methionine. 5-Methyltetrahydropteroyltri-L-glutamate + L-Homocysteine <=> Tetrahydropteroyltri-L-glutamate + L-Methionine (R04405, EC 2.1.1.14). Catalysed by 5-methyltetrahydropteroyltriglutamate--homocysteine methyltransferase: metE (DR93_1193).

## Reaction sequence 16
1. ADP <=> dADP. dADP + Thioredoxin disulfide + H2O <=> Thioredoxin + ADP (R02017, EC 1.17.4.1). Catalysed by ribonucleoside-diphosphate reductase alpha chain: DR93_1547; ribonucleoside-diphosphate reductase beta chain: nrdB (DR93_1550).
2. dADP <=> dATP. ATP + dADP <=> ADP + dATP (R01137, EC 2.7.4.6). Catalysed by nucleoside-diphosphate kinase: DR93_941.
3. New starting compound: GDP <=> dGDP. dGDP + Thioredoxin disulfide + H2O <=> GDP + Thioredoxin (R02019, EC 1.17.4.1). Catalysed by ribonucleoside-diphosphate reductase alpha chain: DR93_1547; ribonucleoside-diphosphate reductase beta chain: nrdB.
4. dGDP <=> dGTP. ATP + dGDP <=> ADP + dGTP (R01857, EC 2.7.4.6). Catalysed by nucleoside-diphosphate kinase: DR93_941.
5. New starting compound: CDP <=> dCDP. dCDP + Thioredoxin disulfide + H2O <=> Thioredoxin + CDP (R02024, EC 1.17.4.1). Catalysed by ribonucleoside-diphosphate reductase alpha chain: DR93_1547; ribonucleoside-diphosphate reductase beta chain: nrdB.
6. dCDP <=> dCTP. ATP + dCDP <=> ADP + dCTP (R02326, EC 2.7.4.6). Catalysed by nucleoside-diphosphate kinase: DR93_941.
7. New starting compound: UDP <=> dUDP. dUDP + Thioredoxin disulfide + H2O <=> Thioredoxin + UDP (R02018, EC 1.17.4.1). Catalysed by ribonucleoside-diphosphate reductase alpha chain: DR93_1547; ribonucleoside-diphosphate reductase beta chain: nrdB.
8. dUDP <=> dUTP. ATP + dUDP <=> ADP + dUTP (R02331, EC 2.7.4.6). Catalysed by nucleoside-diphosphate kinase: DR93_941.

## Reaction sequence 17
1. Oxaloacetate <=> Phosphoenolpyruvate. ATP + Oxaloacetate <=> ADP + Phosphoenolpyruvate + CO2 (R00341, EC 4.1.1.49). Catalysed by phosphoenolpyruvate carboxykinase (ATP): pckA (DR93_386).
2. Phosphoenolpyruvate <=> 2-Phospho-D-glycerate. 2-Phospho-D-glycerate <=> Phosphoenolpyruvate + H2O (R00658, EC 4.2.1.11). Catalysed by enolase 1/2/3: eno (DR93_64).
3. 2-Phospho-D-glycerate <=> 3-Phospho-D-glycerate (R01518, EC 5.4.2.11). Catalysed by 2,3-bisphosphoglycerate-dependent phosphoglycerate mutase: DR93_354.
4. 3-Phospho-D-glycerate <=> 3-Phospho-D-glyceroyl phosphate. ATP + 3-Phospho-D-glycerate <=> ADP + 3-Phospho-D-glyceroyl phosphate (R01512, EC 2.7.2.3). Catalysed by phosphoglycerate kinase: pgk (DR93_74).
5. 3-Phospho-D-glyceroyl phosphate <=> D-Glyceraldehyde 3-phosphate. D-Glyceraldehyde 3-phosphate + Orthophosphate + NAD+ <=> 3-Phospho-D-glyceroyl phosphate + NADH + H+ (R01061, EC 1.2.1.12). Catalysed by glyceraldehyde 3-phosphate dehydrogenase (phosphorylating): gap (DR93_1059).
6. D-Glyceraldehyde 3-phosphate <=> Glycerone phosphate (R01015, EC 5.3.1.1). Catalysed by triosephosphate isomerase (TIM): tpiA (DR93_559), tpiA (DR93_722).
7. Glycerone phosphate + D-Glyceraldehyde 3-phosphate <=> D-Fructose 1,6-bisphosphate. D-Fructose 1,6-bisphosphate <=> Glycerone phosphate + D-Glyceraldehyde 3-phosphate (R01068, EC 4.1.2.13). Catalysed by fructose-bisphosphate aldolase, class II: DR93_223, fbaA (DR93_73).
8. D-Fructose 1,6-bisphosphate <=> D-Fructose 6-phosphate. D-Fructose 1,6-bisphosphate + H2O <=> D-Fructose 6-phosphate + Orthophosphate (R00762, EC 3.1.3.11). Catalysed by fructose-1,6-bisphosphatase II: glpX (DR93_323); fructose-1,6-bisphosphatase I: DR93_1051.

## Reaction sequence 18
1. GTP <=> Formamidopyrimidine nucleoside triphosphate. Reaction R00428 (folE), as in step 1 of reaction sequence 2.
2. Formamidopyrimidine nucleoside triphosphate <=> 2,5-Diaminopyrimidine nucleoside triphosphate. Reaction R05046 (folE), as in step 2 of reaction sequence 2.
3. 2,5-Diaminopyrimidine nucleoside triphosphate <=> 2,5-Diamino-6-(5'-triphosphoryl-3',4'-trihydroxy-2'-oxopentyl)-amino-4-oxopyrimidine. Reaction R05048 (folE), as in step 3 of reaction sequence 2.
4. 2,5-Diamino-6-(5'-triphosphoryl-3',4'-trihydroxy-2'-oxopentyl)-amino-4-oxopyrimidine <=> 7,8-Dihydroneopterin 3'-triphosphate. Reaction R04639 (folE), as in step 4 of reaction sequence 2.
5. 7,8-Dihydroneopterin 3'-triphosphate <=> 6-Carboxy-5,6,7,8-tetrahydropterin. 7,8-Dihydroneopterin 3'-triphosphate + H2O <=> 6-Carboxy-5,6,7,8-tetrahydropterin + Acetaldehyde + Triphosphate (R09959, EC 4.1.2.50). Catalysed by 6-pyruvoyltetrahydropterin/6-carboxytetrahydropterin synthase: queD (DR93_1881).
6. 6-Carboxy-5,6,7,8-tetrahydropterin <=> 7-Carboxy-7-carbaguanine. 6-Carboxy-5,6,7,8-tetrahydropterin <=> 7-Carboxy-7-carbaguanine + Ammonia (R10002, EC 4.3.99.3). Catalysed by 7-carboxy-7-deazaguanine synthase: DR93_1882.
7. 7-Carboxy-7-carbaguanine <=> 7-Cyano-7-carbaguanine. 2 ATP + Ammonia + 7-Carboxy-7-carbaguanine <=> 2 AMP + 2 Diphosphate + 7-Cyano-7-carbaguanine (R09978, EC 6.3.4.20). Catalysed by 7-cyano-7-deazaguanine synthase: queC (DR93_1880).
8. 7-Cyano-7-carbaguanine <=> 7-Aminomethyl-7-carbaguanine. 7-Aminomethyl-7-carbaguanine + 2 NADP+ <=> 7-Cyano-7-carbaguanine + 2 NADPH + 2 H+ (R07605, EC 1.7.1.13). Catalysed by 7-cyano-7-deazaguanine reductase: queF (DR93_1256).

## Reaction sequence 19
1. Phosphoenolpyruvate + D-Erythrose 4-phosphate <=> 2-Dehydro-3-deoxy-D-arabino-heptonate 7-phosphate. Phosphoenolpyruvate + D-Erythrose 4-phosphate + H2O <=> 2-Dehydro-3-deoxy-D-arabino-heptonate 7-phosphate + Orthophosphate (R01826, EC 2.5.1.54). Catalysed by 3-deoxy-7-phosphoheptulonate synthase: DR93_1341, DR93_1495.
2. 2-Dehydro-3-deoxy-D-arabino-heptonate 7-phosphate <=> 3-Dehydroquinate. 2-Dehydro-3-deoxy-D-arabino-heptonate 7-phosphate <=> 3-Dehydroquinate + Orthophosphate (R03083, EC 4.2.3.4). Catalysed by 3-dehydroquinate synthase: aroB (DR93_743).
3. 3-Dehydroquinate <=> 3-Dehydroshikimate. 3-Dehydroquinate <=> 3-Dehydroshikimate + H2O (R03084, EC 4.2.1.10). Catalysed by 3-dehydroquinate dehydratase II: aroQ (DR93_871).
4. 3-Dehydroshikimate <=> Shikimate. Shikimate + NADP+ <=> 3-Dehydroshikimate + NADPH + H+ (R02413, EC 1.1.1.25). Catalysed by shikimate dehydrogenase: DR93_284, aroE (DR93_515).
5. Shikimate <=> Shikimate 3-phosphate. ATP + Shikimate <=> ADP + Shikimate 3-phosphate (R02412, EC 2.7.1.71). Catalysed by shikimate kinase: aroK (DR93_742).
6. Shikimate 3-phosphate <=> 5-O-(1-Carboxyvinyl)-3-phosphoshikimate. Phosphoenolpyruvate + Shikimate 3-phosphate <=> Orthophosphate + 5-O-(1-Carboxyvinyl)-3-phosphoshikimate (R03460, EC 2.5.1.19). Catalysed by 3-phosphoshikimate 1-carboxyvinyltransferase: aroA (DR93_1679).
7. 5-O-(1-Carboxyvinyl)-3-phosphoshikimate <=> Chorismate. 5-O-(1-Carboxyvinyl)-3-phosphoshikimate <=> Chorismate + Orthophosphate (R01714, EC 4.2.3.5). Catalysed by chorismate synthase: aroC (DR93_1133).

## Reaction sequence 20
1. D-Fructose 6-phosphate <=> D-Glucosamine 6-phosphate. L-Glutamine + D-Fructose 6-phosphate <=> L-Glutamate + D-Glucosamine 6-phosphate (R00768, EC 2.6.1.16). Catalysed by glutamine---fructose-6-phosphate transaminase (isomerizing): glmS (DR93_623).
2. D-Glucosamine 6-phosphate <=> alpha-D-Glucosamine 1-phosphate. alpha-D-Glucosamine 1-phosphate <=> D-Glucosamine 6-phosphate (R02060, EC 5.4.2.10). Catalysed by phosphoglucosamine mutase: glmM (DR93_1212).
3. alpha-D-Glucosamine 1-phosphate <=> N-Acetyl-alpha-D-glucosamine 1-phosphate. Acetyl-CoA + alpha-D-Glucosamine 1-phosphate <=> CoA + N-Acetyl-alpha-D-glucosamine 1-phosphate (R05332, EC 2.3.1.157). Catalysed by bifunctional UDP-N-acetylglucosamine pyrophosphorylase / glucosamine-1-phosphate N-acetyltransferase: glmU (DR93_130).
4. N-Acetyl-alpha-D-glucosamine 1-phosphate <=> UDP-N-acetyl-alpha-D-glucosamine. UTP + N-Acetyl-alpha-D-glucosamine 1-phosphate <=> Diphosphate + UDP-N-acetyl-alpha-D-glucosamine (R00416, EC 2.7.7.23). Catalysed by bifunctional UDP-N-acetylglucosamine pyrophosphorylase / glucosamine-1-phosphate N-acetyltransferase: glmU.
5. UDP-N-acetyl-alpha-D-glucosamine <=> UDP-N-acetyl-3-(1-carboxyvinyl)-D-glucosamine. Phosphoenolpyruvate + UDP-N-acetyl-alpha-D-glucosamine <=> UDP-N-acetyl-3-(1-carboxyvinyl)-D-glucosamine + Orthophosphate (R00660, EC 2.5.1.7). Catalysed by UDP-N-acetylglucosamine 1-carboxyvinyltransferase: murA (DR93_1886).
6. UDP-N-acetyl-3-(1-carboxyvinyl)-D-glucosamine <=> UDP-N-acetylmuramate. UDP-N-acetylmuramate + NAD+ <=> UDP-N-acetyl-3-(1-carboxyvinyl)-D-glucosamine + NADH + H+ (R03191, EC 1.3.1.98). Catalysed by UDP-N-acetylmuramate dehydrogenase: murB (DR93_438). Alternatively: UDP-N-acetylmuramate + NADP+ <=> UDP-N-acetyl-3-(1-carboxyvinyl)-D-glucosamine + NADPH + H+ (R03192, EC 1.3.1.98). Catalysed by UDP-N-acetylmuramate dehydrogenase: murB.

## Reaction sequence 21
1. Chorismate <=> Anthranilate. Chorismate + Ammonia <=> Anthranilate + Pyruvate + H2O (R00985, EC 4.1.3.27). Catalysed by anthranilate synthase component I: trpE (DR93_1363); anthranilate synthase component II: trpG (DR93_1362). Alternatively: Chorismate + L-Glutamine <=> Anthranilate + Pyruvate + L-Glutamate (R00986, EC 4.1.3.27). Catalysed by anthranilate synthase component I: trpE; anthranilate synthase component II: trpG.
2. Anthranilate <=> N-(5-Phospho-D-ribosyl)anthranilate. N-(5-Phospho-D-ribosyl)anthranilate + Diphosphate <=> Anthranilate + 5-Phospho-alpha-D-ribose 1-diphosphate (R01073, EC 2.4.2.18). Catalysed by anthranilate phosphoribosyltransferase: trpD (DR93_1360).
3. N-(5-Phospho-D-ribosyl)anthranilate <=> 1-(2-Carboxyphenylamino)-1-deoxy-D-ribulose 5-phosphate (R03509, EC 5.3.1.24). Catalysed by indole-3-glycerol phosphate synthase / phosphoribosylanthranilate isomerase: DR93_1359.
4. 1-(2-Carboxyphenylamino)-1-deoxy-D-ribulose 5-phosphate <=> Indoleglycerol phosphate. 1-(2-Carboxyphenylamino)-1-deoxy-D-ribulose 5-phosphate <=> Indoleglycerol phosphate + CO2 + H2O (R03508, EC 4.1.1.48). Catalysed by indole-3-glycerol phosphate synthase / phosphoribosylanthranilate isomerase: DR93_1359.
5. Indoleglycerol phosphate <=> L-Tryptophan. L-Serine + Indoleglycerol phosphate <=> L-Tryptophan + D-Glyceraldehyde 3-phosphate + H2O (R02722, EC 4.2.1.20). Catalysed by tryptophan synthase alpha chain: trpA (DR93_1356); tryptophan synthase beta chain: trpB (DR93_1357).

## Reaction sequence 22
1. UDP <=> dUDP. Reaction R02018 (DR93_1547, nrdB), as in step 7 of reaction sequence 16.
2. dUDP <=> dUTP. Reaction R02331 (DR93_941), as in step 8 of reaction sequence 16.
3. dUTP <=> dUMP. dUTP + H2O <=> dUMP + Diphosphate (R02100, EC 3.6.1.23). Catalysed by dUTP diphosphatase: dut (DR93_814).
4. dUMP <=> dTMP. dUMP + 5,10-Methylenetetrahydrofolate <=> Dihydrofolate + dTMP (R02101, EC 2.1.1.45). Catalysed by thymidylate synthase: thyA (DR93_1994).
5. dTMP <=> dTDP. ATP + dTMP <=> ADP + dTDP (R02094, EC 2.7.4.9). Catalysed by dTMP kinase: tmk (DR93_689).
6. dTDP <=> dTTP. ATP + dTDP <=> ADP + dTTP (R02093, EC 2.7.4.6). Catalysed by nucleoside-diphosphate kinase: DR93_941.

## Reaction sequence 23
1. L-Glutamate <=> N-Acetyl-L-glutamate. Acetyl-CoA + L-Glutamate <=> CoA + N-Acetyl-L-glutamate (R00259, EC 2.3.1.1). Catalysed by amino-acid N-acetyltransferase: argA (DR93_1668).
2. N-Acetyl-L-glutamate <=> N-Acetyl-L-glutamate 5-phosphate. ATP + N-Acetyl-L-glutamate <=> ADP + N-Acetyl-L-glutamate 5-phosphate (R02649, EC 2.7.2.8). Catalysed by acetylglutamate kinase: argB (DR93_839).
3. N-Acetyl-L-glutamate 5-phosphate <=> N-Acetyl-L-glutamate 5-semialdehyde. N-Acetyl-L-glutamate 5-semialdehyde + Orthophosphate + NADP+ <=> N-Acetyl-L-glutamate 5-phosphate + NADPH + H+ (R03443, EC 1.2.1.38). Catalysed by N-acetyl-gamma-glutamyl-phosphate reductase: argC (DR93_840).
4. N-Acetyl-L-glutamate 5-semialdehyde <=> N-Acetylornithine. N-Acetylornithine + 2-Oxoglutarate <=> N-Acetyl-L-glutamate 5-semialdehyde + L-Glutamate (R02283, EC 2.6.1.11). Catalysed by acetylornithine/N-succinyldiaminopimelate aminotransferase: argD.
5. N-Acetylornithine <=> L-Ornithine. N-Acetylornithine + H2O <=> Acetate + L-Ornithine (R00669, EC 3.5.1.16). Catalysed by acetylornithine deacetylase: argE (DR93_841).

## Reaction sequence 24
1. IMP <=> Xanthosine 5'-phosphate. IMP + NAD+ + H2O <=> Xanthosine 5'-phosphate + NADH + H+ (R01130, EC 1.1.1.205). Catalysed by IMP dehydrogenase: guaB (DR93_1766).
2. Xanthosine 5'-phosphate <=> GMP. ATP + Xanthosine 5'-phosphate + Ammonia <=> AMP + Diphosphate + GMP (R01230, EC 6.3.5.2). Catalysed by GMP synthase (glutamine-hydrolysing): guaA (DR93_1768). Alternatively: ATP + Xanthosine 5'-phosphate + L-Glutamine + H2O <=> AMP + Diphosphate + GMP + L-Glutamate (R01231, EC 6.3.5.2). Catalysed by GMP synthase (glutamine-hydrolysing): guaA.
3. GMP <=> GDP. ATP + GMP <=> ADP + GDP (R00332, EC 2.7.4.8). Catalysed by guanylate kinase: gmk (DR93_1061).
4. GDP <=> GTP. ATP + GDP <=> ADP + GTP (R00330, EC 2.7.4.6). Catalysed by nucleoside-diphosphate kinase: DR93_941.

## Reaction sequence 25
1. UMP <=> UDP. ATP + UMP <=> ADP + UDP (R00158, EC 2.7.4.22). Catalysed by uridylate kinase: pyrH (DR93_2114).
2. UDP <=> UTP. ATP + UDP <=> ADP + UTP (R00156, EC 2.7.4.6). Catalysed by nucleoside-diphosphate kinase: DR93_941.
3. UTP <=> CTP. ATP + UTP + Ammonia <=> ADP + Orthophosphate + CTP (R00571, EC 6.3.4.2). Catalysed by CTP synthase: pyrG (DR93_63). Alternatively: ATP + UTP + L-Glutamine + H2O <=> ADP + Orthophosphate + CTP + L-Glutamate (R00573, EC 6.3.4.2). Catalysed by CTP synthase: pyrG.
4. CTP <=> CDP. ATP + CDP <=> ADP + CTP (R00570, EC 2.7.4.6). Catalysed by nucleoside-diphosphate kinase: DR93_941.

## Reaction sequence 26
1. Sedoheptulose 7-phosphate <=> D-glycero-beta-D-manno-Heptose 7-phosphate (R05645, EC 5.3.1.28). Catalysed by D-sedoheptulose 7-phosphate isomerase: gmhA (DR93_1944).

This pathway is Metabolic pathways - Pasteurella multocida ATCC 43137.
KEGG pathway pmul01100
